Pathway: Arginine biosynthesis - Brucella sp. 09RB8471
KEGG pathway brj00220
Organism: Brucella sp. 09RB8471 (Prokaryotes > Bacteria > Alphaproteobacteria > Brucella)
Derived from the reference map by orthology, which does not show that the pathway is active here.
Class: Metabolism > Amino acid metabolism

Ornithine biosynthesis, glutamate => ornithine (module M00028, complete in this genome)
Step 1: L-Glutamate => N-Acetyl-L-glutamate. Acetyl-CoA + L-Glutamate <=> CoA + N-Acetyl-L-glutamate (R00259, EC 2.3.1.1). Catalysed by glutamate N-acetyltransferase / amino-acid N-acetyltransferase: BKD03_12140.
Step 2: N-Acetyl-L-glutamate => N-Acetyl-L-glutamate 5-phosphate. ATP + N-Acetyl-L-glutamate <=> ADP + N-Acetyl-L-glutamate 5-phosphate (R02649, EC 2.7.2.8). Catalysed by acetylglutamate kinase: BKD03_05730.
Step 3: N-Acetyl-L-glutamate 5-phosphate => N-Acetyl-L-glutamate 5-semialdehyde. N-Acetyl-L-glutamate 5-semialdehyde + Orthophosphate + NADP+ <=> N-Acetyl-L-glutamate 5-phosphate + NADPH + H+ (R03443, EC 1.2.1.38). Catalysed by N-acetyl-gamma-glutamyl-phosphate reductase: BKD03_06995.
Step 4: N-Acetyl-L-glutamate 5-semialdehyde => N-Acetylornithine. N-Acetylornithine + 2-Oxoglutarate <=> N-Acetyl-L-glutamate 5-semialdehyde + L-Glutamate (R02283, EC 2.6.1.11). Catalysed by acetylornithine/N-succinyldiaminopimelate aminotransferase: BKD03_09275.
Step 5: N-Acetylornithine <=> L-Ornithine. N-Acetylornithine + L-Glutamate <=> L-Ornithine + N-Acetyl-L-glutamate (R02282, EC 2.3.1.35). Catalysed by glutamate N-acetyltransferase / amino-acid N-acetyltransferase: BKD03_12140.

Arginine biosynthesis, ornithine => arginine (module M00844, complete in this genome)
Step 1: Carbamoyl phosphate + L-Ornithine => L-Citrulline. Carbamoyl phosphate + L-Ornithine <=> Orthophosphate + L-Citrulline (R01398, EC 2.1.3.3). Catalysed by ornithine carbamoyltransferase: BKD03_09270.
Step 2: L-Citrulline + L-Aspartate => N-(L-Arginino)succinate. ATP + L-Citrulline + L-Aspartate <=> AMP + Diphosphate + N-(L-Arginino)succinate (R01954, EC 6.3.4.5). Catalysed by argininosuccinate synthase: BKD03_10480.
Step 3: N-(L-Arginino)succinate => L-Arginine + Fumarate. N-(L-Arginino)succinate <=> Fumarate + L-Arginine (R01086, EC 4.3.2.1). Catalysed by argininosuccinate lyase: BKD03_11870.

Ornithine-ammonia cycle (module M00978, partly present)
Step 1: Ammonia => L-Glutamine. ATP + L-Glutamate + Ammonia <=> ADP + Orthophosphate + L-Glutamine (R00253, EC 6.3.1.2). Catalysed by glutamine synthetase: BKD03_04415, BKD03_04585, BKD03_16790.
Step 2: L-Glutamine => Carbamoyl phosphate. 2 ATP + L-Glutamine + HCO3- + H2O <=> 2 ADP + Orthophosphate + L-Glutamate + Carbamoyl phosphate (R00575, EC 6.3.5.5). Catalysed by carbamoyl-phosphate synthase large subunit: BKD03_14360; carbamoyl-phosphate synthase small subunit: BKD03_14380.
Step 3: Carbamoyl phosphate => L-Citrulline. Reaction R01398 (BKD03_09270), as in step 1 of module M00844.
Step 4: L-Citrulline => N-(L-Arginino)succinate. Reaction R01954 (BKD03_10480), as in step 2 of module M00844.
Step 5: N-(L-Arginino)succinate => L-Arginine. Reaction R01086 (BKD03_11870), as in step 3 of module M00844.
Step 6: L-Arginine => CO2 + Ammonia. Reaction R13308. No gene is listed for this step.

Further reactions
L-Arginine => L-Ornithine + Urea. L-Arginine + H2O <=> L-Ornithine + Urea (R00551, EC 3.5.3.1). Catalysed by arginase: BKD03_02075.
L-Glutamate <=> Ammonia. L-Glutamate + NAD+ + H2O <=> 2-Oxoglutarate + Ammonia + NADH + H+ (R00243, EC 1.4.1.2). Catalysed by glutamate dehydrogenase: BKD03_12760.
L-Glutamate <=> Ammonia. L-Glutamate + NADP+ + H2O <=> 2-Oxoglutarate + Ammonia + NADPH + H+ (R00248, EC 1.4.1.4). Catalysed by glutamate dehydrogenase (NADP+): BKD03_09715.
L-Glutamine => Ammonia. L-Glutamine + H2O <=> L-Glutamate + Ammonia (R00256, EC 3.5.1.2, 6.3.5.5). Catalysed by glutaminase: BKD03_02505; carbamoyl-phosphate synthase large subunit: BKD03_14360; carbamoyl-phosphate synthase small subunit: BKD03_14380; phosphoribosylformylglycinamidine synthase subunit PurQ / glutaminase: BKD03_06755.
Urea => Ammonia + HCO3-. Urea + 2 H2O <=> HCO3- + 2 Ammonia (R13420, EC 3.5.1.5). Catalysed by urease subunit alpha: BKD03_09450, BKD03_15140; urease subunit beta: BKD03_09455, BKD03_15145; urease subunit gamma: BKD03_09460, BKD03_15150.
2-Oxoglutarate => L-Glutamate. L-Aspartate + 2-Oxoglutarate <=> Oxaloacetate + L-Glutamate (R00355, EC 2.6.1.1). Catalysed by aspartate aminotransferase: BKD03_14340.

Modules complete in this genome
Ornithine biosynthesis, glutamate => ornithine (M00028)
Arginine biosynthesis, ornithine => arginine (M00844)
